factor 430 biosynthesis in an organism or community that the file does not name
Subsystem of BH (cumbof/muODE), a genome-scale metabolic model of an organism or community that the file does not name. It holds 3 reactions and 1 gene.

- 2 S-Adenosyl-L-methionine + UroporphyrinogenIII <-> H+ + 2 S-Adenosyl-homocysteine + Precorrin 2 in the cytosol. S-Adenosyl-L-methionine:uroporphyrin-III C-methyltransferase (EC 2.1.1.107), encoded by CP136423_1_1419.
- S-Adenosyl-L-methionine + UroporphyrinogenIII <-> H+ + S-Adenosyl-homocysteine + Precorrin 1 in the cytosol. S-adenosyl-L-methionine:uroporphyrinogen-III C-methyltransferase (EC 2.1.1.107), encoded by CP136423_1_1419.
- S-Adenosyl-L-methionine + Precorrin 1 <-> S-Adenosyl-homocysteine + Precorrin 2 in the cytosol. S-adenosyl-L-methionine:precorrin-1 C-methyltransferase (EC 2.1.1.107), encoded by CP136423_1_1419.